N-glycan biosynthesis in Saccharomyces cerevisiae S288C
Subsystem of Model Exported from COBRA Toolbox (hongzhonglu/yeast_GEM_multi_omics_analysis), a genome-scale metabolic model of Saccharomyces cerevisiae S288C. It holds 7 reactions and 18 genes.

- beta-D-mannosyldiacetylchitobiosyldiphosphodolichol + GDP-alpha-D-mannose + H+ -> alpha-D-mannosyl-beta-D-mannosyldiacetylchitobiosyldiphosphodolichol + GDP in the cytoplasm. alpha 1,2-mannosyltransferase, encoded by KTR4 or KTR3 or KRE2 or YUR1 or KTR2 or KTR5 or KTR1 or KTR6. model.S(604,171) curated (PR #222)
- GDP-alpha-D-mannose + N,N'-diacetylchitobiosyldiphosphodolichol -> beta-D-mannosyldiacetylchitobiosyldiphosphodolichol + GDP + H+ in the cytoplasm. beta-1,4 mannosyltransferase, encoded by ALG1. model.S(601,205) curated (PR #222)
- dolichyl phosphate + GDP-alpha-D-mannose -> dolichyl D-mannosyl phosphate + GDP + H+ in the cytoplasm. dolichyl-phosphate D-mannosyltransferase, encoded by DPM1. model.S(601,318) curated (PR #222)
- dolichyl D-mannosyl phosphate -> dolichyl phosphate + mannan in the cytoplasm. dolichyl-phosphate-mannose--protein mannosyltransferase, encoded by (PMT2 and PMT1) or PMT5 or PMT4 or PMT3. model.S(602,319) curated (PR #222)
- H+ + Dolichyl beta-D-glucosyl phosphate + G10599 <-> dolichyl phosphate + G00008 in the cytoplasm. dolichyl beta-D-glucosyl phosphate:D-Glc-alpha-(1->3)-D-Glc-alpha-(1->3)-D-Man-alpha-(1->2)-D-Man-alpha-(1->2)-D-Man-alpha-(1->3)-[D-Man-alpha-(1->2)-D-Man-alpha-(1->3)-[D-Man-alpha-(1->2)-D-Man-alpha-(1->6)]-D-Man-alpha-(1->6)]-D-Man-beta-(1->4)-D-GlcNAc-beta-(1->4)-D-GlcNAc-diphosphodolichol alpha-1,2-glucosyltransferase, encoded by DIE2. added after new annotation (PR #142) | model.S(602,3618) curated (PR #222)
- H+ + Dolichyl beta-D-glucosyl phosphate + G00007 <-> dolichyl phosphate + G10598 in the cytoplasm. dolichyl beta-D-glucosyl phosphate:D-Man-alpha-(1->2)-D-Man-alpha-(1->2)-D-Man-alpha-(1->3)-[D-Man-alpha-(1->2)-D-Man-alpha-(1->3)-[D-Man-alpha-(1->2)-D-Man-alpha-(1->6)]-D-Man-alpha-(1->6)]-D-Man-beta-(1->4)-D-GlcNAc-beta-(1->4)-D-GlcNAc-diphosphodolichol alpha-1,3-glucosyltransferase, encoded by ALG6. added after new annotation (PR #142) | model.S(602,3681) curated (PR #222)
- H2O + G00009 <-> G00171 + D-glucose in the cytoplasm. Mannosyl-oligosaccharide glucosidase (EC 3.2.1.106) (Processing A-glucosidase I) (Glucosidase I), encoded by CWH41. added after new annotation (PR #142)